# Tyrosine metabolism - Thermoanaerobacterium thermosaccharolyticum M0795
KEGG pathway tto00350
Organism: Thermoanaerobacterium thermosaccharolyticum M0795 (Prokaryotes > Bacteria > Clostridia > Thermoanaerobacterium)
The steps and any description are KEGG's general ones. This genome's genes are matched to them by orthology.
Class: Metabolism > Amino acid metabolism

## Reactions
  L-Tyrosine <=> 3-(4-Hydroxyphenyl)pyruvate. L-Tyrosine + 2-Oxoglutarate <=> 3-(4-Hydroxyphenyl)pyruvate + L-Glutamate (R00734, EC 2.6.1.1, 2.6.1.9). Catalysed by aspartate aminotransferase: Thethe_01345; histidinol-phosphate aminotransferase: Thethe_00558.
  3-(4-Hydroxyphenyl)pyruvate <=> 2-Hydroxy-3-(4-hydroxyphenyl)propenoate (R03342, EC 5.3.2.1). Catalysed by phenylpyruvate tautomerase: Thethe_00962.
  2,4-Dihydroxyhept-2-enedioate => Succinate semialdehyde. Succinate semialdehyde + Pyruvate <=> 2,4-Dihydroxyhept-2-enedioate (R01647, EC 4.1.2.52). Catalysed by 4-hydroxy-2-oxoheptanedioate aldolase: Thethe_01836.
  Succinate semialdehyde => Succinate. Succinate semialdehyde + NAD+ + H2O <=> Succinate + NADH + H+ (R00713, EC 1.2.1.16). Catalysed by succinate-semialdehyde dehydrogenase / glutarate-semialdehyde dehydrogenase: Thethe_02135.
  Succinate semialdehyde => Succinate. Succinate semialdehyde + NADP+ + H2O <=> Succinate + NADPH + H+ (R00714, EC 1.2.1.16, 1.2.1.79). Catalysed by succinate-semialdehyde dehydrogenase / glutarate-semialdehyde dehydrogenase: Thethe_02135.
  3,4-Dihydroxyphenylethyleneglycol <=> 3,4-Dihydroxymandelaldehyde. 3,4-Dihydroxyphenylethyleneglycol + NAD+ <=> 3,4-Dihydroxymandelaldehyde + NADH + H+ (R04880, EC 1.1.1.1). Catalysed by alcohol dehydrogenase: Thethe_00467; acetaldehyde dehydrogenase / alcohol dehydrogenase: Thethe_02686.
